Path2Models BMID000000142061: Carbon fixation pathways in prokaryotes
Organism: Helicobacter pylori (strain Gambia94/24)
15 reactions and 24 genes.
The model assigns no subsystems; reactions are grouped by the KEGG pathway of their KEGG reaction, so a group may be only a fragment of its pathway. Arrows are two-way because the pipeline did not curate directions.

1. 2-oxoglutarate:ferredoxin oxidoreductase (decarboxylating) (MNXR3972_i), EC 1.2.7.3
   2 H(+) + CO(2) + 2 reduced ferredoxin + succinyl-CoA(5-) ⇌ CoA + 2 oxidized ferredoxin + 2-oxoglutarate  (intracellular)
   Genes: HPGAM_03030 or HPGAM_03035 or HPGAM_03040 or HPGAM_03045

2. Isocitrate:NADP+ oxidoreductase (decarboxylating) (MNXR31729_i), EC 1.1.1.42
   CO(2) + 2-oxoglutarate + NADPH ⇌ NADP(+) + isocitrate(3-)  (intracellular)
   Genes: HPGAM_00130

3. isocitrate hydro-lyase (cis-aconitate-forming) (MNXR30609_i), EC 4.2.1.3
   H2O + cis-aconitate(3-) ⇌ isocitrate(3-)  (intracellular)
   Genes: HPGAM_04020

4. 5,10-methylenetetrahydrofolate:NADP+ oxidoreductase (MNXR3642_i), EC 1.5.1.5
   (6R)-5,10-methylenetetrahydrofolate + NADP(+) ⇌ (6R)-5,10-methenyltetrahydrofolate + NADPH  (intracellular)
   Genes: HPGAM_02970

5. 5,10-Methenyltetrahydrofolate 5-hydrolase (decyclizing) (MNXR3641_i), EC 3.5.4.9, 6.3.4.3
   H2O + (6R)-5,10-methenyltetrahydrofolate ⇌ H(+) + 10-formyltetrahydrofolate(2-)  (intracellular)
   Genes: HPGAM_02970

6. pyruvate:ferredoxin 2-oxidoreductase (CoA-acetylating) (MNXR56605_i), EC 1.2.7.-, 1.2.7.1
   H(+) + CO(2) + reduced ferredoxin + acetyl-CoA(4-) ⇌ CoA + oxidized ferredoxin + pyruvate  (intracellular)
   Genes: HPGAM_05710 or HPGAM_05715 or HPGAM_05720 or HPGAM_05725

7. ATP:pyruvate,water phosphotransferase (MNXR4414_i), EC 2.7.9.2
   H2O + pyruvate + ATP ⇌ 2 H(+) + AMP + phosphoenolpyruvate + phosphate  (intracellular)
   Genes: HPGAM_00640

8. citrate hydro-lyase (cis-aconitate-forming) (MNXR443_i), EC 4.2.1.3, 4.2.1.4
   H2O + cis-aconitate(3-) ⇌ citrate  (intracellular)
   Genes: HPGAM_04020

9. acetyl-CoA:oxaloacetate C-acetyltransferase [(pro-S)-carboxymethyl-forming, ADP-phosphorylating] (MNXR389_i), EC 2.3.3.8, 4.1.3.6
   CoA + citrate + ATP ⇌ acetyl-CoA(4-) + oxaloacetate + ADP + phosphate  (intracellular)
   Genes: HPGAM_00125

10. Acetyl-CoA:acetyl-CoA C-acetyltransferase (MNXR341_i), EC 2.3.1.16, 2.3.1.9
   CoA + acetoacetyl-CoA(4-) ⇌ 2 acetyl-CoA(4-)  (intracellular)
   Genes: HPGAM_03600

11. acetyl-CoA:phosphate acetyltransferase (MNXR4502_i), EC 2.3.1.8
   CoA + acetyl phosphate(2-) ⇌ acetyl-CoA(4-) + phosphate  (intracellular)
   Genes: HPGAM_04655

12. Acetyl-CoA:carbon-dioxide ligase (ADP-forming) (MNXR358_i), EC 6.4.1.2
   H(+) + malonyl-CoA(5-) + ADP + phosphate ⇌ acetyl-CoA(4-) + ATP + bicarbonate  (intracellular)
   Genes: HPGAM_02860 or HPGAM_04915 or HPGAM_05560 or HPGAM_05565

13. ATP:acetate phosphotransferase (MNXR390_i), EC 2.7.2.1, 2.7.2.15
   acetyl phosphate(2-) + ADP ⇌ acetate + ATP  (intracellular)
   Genes: HPGAM_04650

14. Succinate:(acceptor) oxidoreductase (MNXR55430_i), EC 1.3.5.1, 1.3.99.1
   H(+) + succinate(2-) + FAD ⇌ H(+) + FADH2 + fumarate(2-)  (intracellular)
   Genes: HPGAM_00975 or HPGAM_00980 or HPGAM_00985

15. (S)-malate hydro-lyase (fumarate-forming) (MNXR2338_i), EC 4.2.1.2
   H2O + fumarate(2-) ⇌ (S)-malate  (intracellular)
   Genes: HPGAM_06845